Benzoate degradation in Streptomyces pluripotens
Subsystem of KBase model GCF_000802245.2, a genome-scale metabolic model of Streptomyces pluripotens. It holds 5 reactions and 10 genes.
The model file names no subsystems; reactions are grouped by the subsystem or pathway that their identifiers have in BiGG, VMH, KEGG or MetaCyc, so a group may be only a fragment of its pathway.

- NADP + (S)-3-Hydroxybutyryl-CoA <=> NADPH + H+ + Acetoacetyl-CoA in the cytosol. (S)-3-Hydroxybutanoyl-CoA:NADP+ oxidoreductase (EC 1.1.1.157), encoded by LK06_RS23365 and LK06_RS28000 and LK06_RS04765.
- H+ + 4-Carboxymuconolactone => CO2 + 3-oxoadipate-enol-lactone in the cytosol. 4-Carboxymuconolactone carboxy-lyase (EC 4.1.1.44), encoded by LK06_RS01370.
- H2O + 3-oxoadipate-enol-lactone => H+ + 3-Oxoadipate in the cytosol. 4-Carboxymethylbut-3-en-4-olide enol-lactonohydrolase (EC 3.1.1.24), encoded by LK06_RS32155 and LK06_RS27785.
- 4-Carboxymuconolactone <=> H+ + 3-Carboxy-cis,cis-muconate in the cytosol. 2-Carboxy-2,5-dihydro-5-oxofuran-2-acetate lyase (decyclizing) (EC 5.5.1.2), encoded by LK06_RS26365 and LK06_RS29165 and LK06_RS27280.
- 2-Hydroxymuconate => 4-Oxalocrotonate in the cytosol. 4-oxalocrotonate tautomerase (EC 5.3.2.-, 5.3.2.6), encoded by LK06_RS27710.